One subsystem of Homo sapiens (draeger-lab/SBTabEditor), a genome-scale metabolic model of Homo sapiens: 65 reactions and 91 genes.

- D-Glucose 6-phosphate → 1D-myo-Inositol 1-phosphate in the cytosol. Myo Inositol 1 phosphate synthase (EC 5.5.1.4), encoded by ISYNA1. MetaNetX MNXR101571.
- H2O + 1D-myo-Inositol 1-phosphate → Myo-Inositol + Phosphate in the cytosol. Myo-inositol 1-phosphatase (EC 3.1.3.25), encoded by MTMR1 or IMPA1 or IMPA2 or MTMR2. Rhea 27670, 27671; KEGG R01185; MetaNetX MNXR101570.
- Myo-Inositol + O2 → D-Glucuronate + H2O + H+ in the cytosol. Myo-Inositol:oxygen oxidoreductase (EC 1.13.99.1), encoded by MIOX. Rhea 23696, 23697; KEGG R01184; MetaNetX MNXR100839.
- H2O + 5 Diphosphoinositol pentakisphosphate → H+ + Myo-Inositol hexakisphosphate + Phosphate in the nucleus. 5-diphosphoinositol-1,2,3,4,6-pentakisphosphate diphosphohydrolase, nuclear (EC 3.6.1.52), encoded by IP6K2 or IP6K2 or IP6K2 or IP6K1 or IP6K2 or IP6K2 or IP6K1 or IP6K3 or IP6K2. KEGG R05779; MetaNetX MNXR103044.
- D-Glucose 6-phosphate → 1D-myo-Inositol 3-phosphate in the cytosol. 1D-myo-inositol-3-phosphate lyase (isomerizing) (EC 5.5.1.4), encoded by ISYNA1. Rhea 10716, 10717; KEGG R07324; MetaNetX MNXR101575.
- H2O + 1D-myo-Inositol 3-phosphate → Myo-Inositol + Phosphate in the cytosol. 1D-myo-Inositol 3-phosphate phosphohydrolase (EC 3.1.3.25), encoded by IMPA1 or IMPA2. Rhea 30739, 30740; KEGG R01187; MetaNetX MNXR101574.
- Phosphoethanolaminyl-trimannosyl-glucosaminyl-acylphosphatidylinositol (H6') + Phosphatidylethanolamine (homo sapiens) → 1,2-Diacylglycerol-Ld-Pe-Pool + (phosphoethanolaminyl-mannosyl),(phosphoethanolaminyl)-dimannosyl-glucosaminyl-acylphosphatidylinositol (H7') in the endoplasmic reticulum. HMR 8395, encoded by PIGF or PIGG.
- (phosphoethanolaminyl-mannosyl),(phosphoethanolaminyl)-dimannosyl-glucosaminyl-acylphosphatidylinositol (H7') + Phosphatidylethanolamine (homo sapiens) → 1,2-Diacylglycerol-Ld-Pe-Pool + Glycophosphatidylinositol (GPI) anchor precursor (3-(phosphoethanolaminyl-mannosyl)-glucosaminyl-acylphosphatidylinositol) (H8) in the endoplasmic reticulum. HMR 8399, encoded by PIGN.
- Phosphoethanolaminyl-trimannosyl-glucosaminyl-acylphosphatidylinositol (H6') + Phosphatidylethanolamine (homo sapiens) → 1,2-Diacylglycerol-Ld-Pe-Pool + (phosphoethanolaminyl-dimannosyl),(phosphoethanolaminyl)-mannosyl-glucosaminyl-acylphosphatidylinositol (H7) in the endoplasmic reticulum. HMR 8397, encoded by PIGN.
- H2O + 1D myo Inositol 1 3 4 5 tetrakisphosphate → 1D-myo-Inositol 1,3,4-trisphosphate + Phosphate in the cytosol. D-myo-Inositol 1,3,4,5-tetrakisphosphate 5-phosphohydrolase, encoded by INPP5E or INPP5J or INPP5J or SYNJ1 or INPP5D or INPPL1 or SYNJ1 or INPP5B or INPP5A. MetaNetX MNXR100889.
- H2O + 1D-myo-Inositol 1,3,4-trisphosphate → 1D-myo-Inositol 1,3-bisphosphate + Phosphate in the cytosol. Inositol-1,3,4-trisphosphate 4-phosphatase (EC 3.1.3.66), no gene assigned. MetaNetX MNXR101560.
- H2O + 1D-myo-Inositol 1,3-bisphosphate → 1D-myo-Inositol 1-phosphate + Phosphate in the cytosol. Inositol-1,3-bisphosphate 3-phosphatase (EC 3.1.3.64), no gene assigned. MetaNetX MNXR101563.
- H2O + 1D-myo-Inositol 1,3,4-trisphosphate → 1D-myo-Inositol 3,4-bisphosphate + Phosphate in the cytosol. D-myo-Inositol 1,3,4-trisphosphate 1-phosphohydrolase (EC 3.1.3.57), encoded by INPP1. MetaNetX MNXR101562.
- H2O + 1D-myo-Inositol 3,4-bisphosphate → 1D-myo-Inositol 3-phosphate + Phosphate in the cytosol. D-myo-Inositol-3,4-bisphosphate 4-phosphohydrolase (EC 3.1.3.66), encoded by INPP4A or INPP4A or INPP4B. MetaNetX MNXR100776.
- ATP + 1D-myo-Inositol 1,3,4-trisphosphate → ADP + H+ + 1D myo Inositol 1 3 4 5 tetrakisphosphate in the cytosol. Inositol-tetrakisphosphate 1-kinase, encoded by ITPK1. MetaNetX MNXR100890.
- H2O + 1D myo Inositol 1 3 4 5 tetrakisphosphate → 1D myo Inositol 1 4 5 trisphosphate + Phosphate in the cytosol. D-myo-Inositol 1,3,4,5-tetrakisphosphate 3-phosphohydrolase, encoded by MINPP1. MetaNetX MNXR101610.
- ATP + 1D myo Inositol 1 4 5 trisphosphate → ADP + H+ + 1D myo Inositol 1 3 4 5 tetrakisphosphate in the cytosol. Inositol-1,4,5-trisphosphate 3-kinase, encoded by ITPKC or ITPKA or ITPKB. MetaNetX MNXR101564.
- H2O + 1D myo Inositol 1 4 5 trisphosphate → 1D-myo-Inositol 1,4-bisphosphate + Phosphate in the cytosol. D-myo-Inositol-1,4,5-trisphosphate 5-phosphohydrolase, encoded by INPP5E or INPP5J or INPP5J or SYNJ1 or INPP5D or INPPL1 or SYNJ1 or INPP5B or INPP5A. MetaNetX MNXR101565.
- H2O + 1D-myo-Inositol 1,4-bisphosphate → 1D-myo-Inositol 1-phosphate + Phosphate in the cytosol. Inositol-1,4-bisphosphate 4-phosphatase, no gene assigned. MetaNetX MNXR101567.
- H2O + 1D-myo-Inositol 1,4-bisphosphate → 1D-myo-Inositol 4-phosphate + Phosphate in the cytosol. D-myo-Inositol-1,4-bisphosphate 1-phosphohydrolase (EC 3.1.3.57), encoded by INPP1. MetaNetX MNXR101568.
- H2O + 1D-myo-Inositol 4-phosphate → Myo-Inositol + Phosphate in the cytosol. 1D-myo-Inositol 4-phosphate phosphohydrolase (EC 3.1.3.25), encoded by IMPA1 or IMPA2. Rhea 30735, 30736; KEGG R01186; MetaNetX MNXR101579.
- H2O + Phosphatidylinositol-3,4,5-trisphosphate (Homo sapiens) → Phosphatidylinositol 4,5-bisphosphate (Homo sapiens) + Phosphate in the cytosol. Phosphatidylinositol-3,4,5-trisphosphate 3-phosphatase, encoded by PTEN. MetaNetX MNXR102661.
- ATP + Phosphatidylinositol 4,5-bisphosphate (Homo sapiens) → ADP + H+ + Phosphatidylinositol-3,4,5-trisphosphate (Homo sapiens) in the cytosol. Phosphatidylinositol 4,5-bisphosphate 3-kinase, encoded by (PIK3CD and PIK3R2) or (PIK3CA and PIK3R1) or (PIK3CA and PIK3R1) or (PIK3R5 and PIK3CG) or (PIK3R1 and PIK3CA) or (PIK3CB and PIK3R1) or (PIK3CD and PIK3R1) or (PIK3CD and PIK3R3) or (PIK3CB and PIK3R1) or (PIK3R2 and PIK3CA) or (PIK3CD and PIK3R1) or (PIK3R2 and PIK3CB) or (HCST and PIK3CG) or (PIK3R1 and PIK3CD) or (PIK3CA and PIK3R3) or (PIK3CB and PIK3R3) or (PIK3R1 and PIK3CB). MetaNetX MNXR102714.
- H2O + Phosphatidylinositol-3,4,5-trisphosphate (Homo sapiens) → Phosphatidylinositol-3,4-bisphosphate (Homo sapiens) + Phosphate in the cytosol. Phosphatidylinositol-3,4,5-trisphosphate 5-phosphatase, encoded by SYNJ1 or SYNJ1 or SYNJ2 or INPP5D or INPP5B or INPP5J or INPPL1 or INPP5E or INPP5J or INPP5A. MetaNetX MNXR102678.
- ATP + Phosphatidylinositol-3,4-bisphosphate (Homo sapiens) → ADP + H+ + Phosphatidylinositol-3,4,5-trisphosphate (Homo sapiens) in the cytosol. Phosphatidylinositol 3,4-bisphosphate 5-kinase, encoded by PIP5K1C or PIP5K1A or PIP5K1B. MetaNetX MNXR102684.
- H2O + Phosphatidylinositol-3,4,5-trisphosphate (Homo sapiens) → Phosphatidylinositol-3,5-bisphosphate (Homo sapiens) + Phosphate in the cytosol. Phosphatidylinositol-3, 4, 5-Trisphosphate 3-Phosphatase, encoded by TPTE2 or PTEN.
- H2O + Phosphatidylinositol-3,5-bisphosphate (Homo sapiens) → 1-Phosphatidyl-1D-myo-inositol 3-phosphate (Homo sapiens) + Phosphate in the cytosol. HMR 6545, encoded by SACM1L or NT5M or PMPCA or MTMR14 or PLPP7 or DUSP11 or PTPRQ or SGPP1 or PLPPR5 or NT5DC3 or MTMR8 or MTMR1 or MTMR7 or PHPT1 or MTMR2 or TNS2 or FIG4 or NT5C or CTDSPL2 or MTMR6 or PTPDC1 or SGPP2 or INPPL1 or INPP5F or PLPP6 or MDP1.
- ATP + 1-Phosphatidyl-1D-myo-inositol 3-phosphate (Homo sapiens) → ADP + H+ + Phosphatidylinositol-3,4-bisphosphate (Homo sapiens) in the cytosol. Phosphatidylinositol 3-phosphate 4-kinase, encoded by PIP5K1B or PIP5K1A or PI4K2A or PI4KA or PIP5K1C or PI4KB. MetaNetX MNXR102706.
- H2O + Phosphatidylinositol-3,4-bisphosphate (Homo sapiens) → 1-Phosphatidyl-1D-myo-inositol 3-phosphate (Homo sapiens) + Phosphate in the cytosol. 1-Phosphatidyl-1D-Myo-Inositol-3, 4-Bisphosphate 4-Phosphohydrolase, encoded by INPP4A or INPP4B.
- ATP + 1-Phosphatidyl-1D-myo-inositol 3-phosphate (Homo sapiens) → ADP + H+ + Phosphatidylinositol-3,5-bisphosphate (Homo sapiens) in the cytosol. Phosphatidylinositol 3-phosphate 5-kinase, encoded by PIP5K1C or PIP5K1A or PIP5K1B. MetaNetX MNXR102709.
- ATP + Phosphatidylinositol-3,5-bisphosphate (Homo sapiens) → ADP + H+ + Phosphatidylinositol-3,4,5-trisphosphate (Homo sapiens) in the cytosol. 1-Phosphatidylinositol-4-Phosphate 5-Kinase, encoded by PIP5KL1 or PIP5K1B or PIP5K1A or PIP5K1C.
- H2O + Phosphatidylinositol-3,4-bisphosphate (Homo sapiens) → 1-Phosphatidyl-1D-myo-inositol 4-phosphate (Homo sapiens) + Phosphate in the cytosol. Phosphatidylinositol-3, 4, 5-Trisphosphate 3-Phosphatase, encoded by TPTE2 or PTEN.
- ATP + 1-Phosphatidyl-1D-myo-inositol 4-phosphate (Homo sapiens) → ADP + H+ + Phosphatidylinositol-3,4-bisphosphate (Homo sapiens) in the cytosol. Phosphatidylinositol 4-phosphate 3-kinase, encoded by (PIK3R1 and PIK3CB) or (PIK3CA and PIK3R1) or (PIK3R1 and PIK3CD) or (PIK3R5 and PIK3CG) or (PIK3CB and PIK3R1) or (PIK3R1 and PIK3CA) or (PIK3CD and PIK3R1) or PIK3C2A or (PIK3CD and PIK3R2) or (PIK3CB and PIK3R1) or (PIK3R2 and PIK3CA) or PIK3C2B or (PIK3CD and PIK3R3) or (PIK3CB and PIK3R3) or PIK3C2G or (PIK3R2 and PIK3CB) or (PIK3CD and PIK3R1) or (PIK3CA and PIK3R3) or (HCST and PIK3CG) or (PIK3CA and PIK3R1). MetaNetX MNXR102746.
- H2O + 1-Phosphatidyl-1D-myo-inositol 4-phosphate (Homo sapiens) → Diacylglycerol (homo sapiens) + H+ + 1D-myo-Inositol 1,4-bisphosphate in the cytosol. Phosphatidylinositol 4-phosphate phospholipase C, encoded by PLCB4 or PLCG2 or PLCG1 or PLCB4 or PLCD1 or PLCL1 or PLCZ1 or PLCH2 or PLCB1 or PLCE1 or PLCD3 or PLCH1 or PLCB3 or PLCXD2 or PLCB1 or PLCG1 or PLCB2 or PLCD4. MetaNetX MNXR102790.
- H2O + 1-Phosphatidyl-1D-myo-inositol 4-phosphate (Homo sapiens) → Phosphatidylinositol (homo sapiens) + Phosphate in the cytosol. Phosphatidylinositol-4-phosphate 4-phosphatase, no gene assigned. MetaNetX MNXR102763.
- ATP + Phosphatidylinositol (homo sapiens) → ADP + H+ + 1-Phosphatidyl-1D-myo-inositol 3-phosphate (Homo sapiens) in the cytosol. Phosphatidylinositol 3-kinase, encoded by (PIK3CB and PIK3R1) or PIK3C3 or (PIK3CD and PIK3R1) or (HCST and PIK3CG) or (PIK3CA and PIK3R3) or (PIK3CA and PIK3R1) or (PIK3R1 and PIK3CD) or PIK3C2A or (PIK3CD and PIK3R1) or (PIK3R5 and PIK3CG) or (PIK3R1 and PIK3CB) or (PIK3CA and PIK3R1) or PIK3C2B or (PIK3CD and PIK3R2) or (PIK3R2 and PIK3CB) or PIK3C2G or (PIK3CB and PIK3R1) or (PIK3CB and PIK3R3) or (PIK3R2 and PIK3CA) or (PIK3CD and PIK3R3) or (PIK3R1 and PIK3CA). MetaNetX MNXR102823.
- ATP + Phosphatidylinositol (homo sapiens) → ADP + H+ + 1-Phosphatidyl-1D-myo-inositol 5-phosphate (Homo sapiens) in the cytosol. Phosphatidylinositol 5-kinase, encoded by PIP5K1C or PIP5K1A or PIP5K1B. MetaNetX MNXR102844.
- ATP + 1-Phosphatidyl-1D-myo-inositol 5-phosphate (Homo sapiens) → ADP + H+ + Phosphatidylinositol-3,5-bisphosphate (Homo sapiens) in the cytosol. Phosphatidylinositol-5-phosphate 3-kinase, encoded by (PIK3CB and PIK3R1) or PIK3C3 or (PIK3CD and PIK3R1) or (HCST and PIK3CG) or (PIK3CA and PIK3R3) or (PIK3CA and PIK3R1) or (PIK3R1 and PIK3CD) or PIK3C2A or (PIK3CD and PIK3R1) or (PIK3R5 and PIK3CG) or (PIK3R1 and PIK3CB) or (PIK3R1 and PIK3CA) or PIK3C2B or (PIK3CD and PIK3R2) or (PIK3R2 and PIK3CB) or PIK3C2G or (PIK3CB and PIK3R1) or (PIK3CB and PIK3R3) or (PIK3R2 and PIK3CA) or (PIK3CD and PIK3R3) or (PIK3CA and PIK3R1). MetaNetX MNXR102816.
- ATP + 1-Phosphatidyl-1D-myo-inositol 5-phosphate (Homo sapiens) → ADP + H+ + Phosphatidylinositol 4,5-bisphosphate (Homo sapiens) in the cytosol. Phosphatidylinositol-5-phosphate 4-kinase, encoded by PI4K2A or PI4KA or PI4KB. MetaNetX MNXR102818.
- H2O + Phosphatidylinositol 4,5-bisphosphate (Homo sapiens) → 1-Phosphatidyl-1D-myo-inositol 5-phosphate (Homo sapiens) + Phosphate in the cytosol. Phosphatidylinositol-4,5-bisphosphate 4-phosphatase, no gene assigned. MetaNetX MNXR102716.
- H2O + 1-Phosphatidyl-1D-myo-inositol 5-phosphate (Homo sapiens) → Phosphatidylinositol (homo sapiens) + Phosphate in the cytosol. Phosphatidylinositol-3, 4, 5-Trisphosphate 3-Phosphatase, encoded by TPTE2 or PTEN.
- H2O + Phosphatidylinositol (homo sapiens) → Diacylglycerol (homo sapiens) + H+ + 1D-myo-Inositol 1-phosphate in the cytosol. Phosphatidylinositol phospholipase C, encoded by PLCB1 or PLCB4 or PLCG1 or PLCB4 or PLCE1 or PLCH2 or PLCZ1 or PLCH1 or PLCB1 or PLCG2 or PLCD3 or PLCD4 or PLCG1 or PLCXD2 or PLCB3 or PLCL1 or PLCB2 or PLCD1. MetaNetX MNXR102851.
- H2O + Phosphatidylinositol 4,5-bisphosphate (Homo sapiens) → 1-Phosphatidyl-1D-myo-inositol 4-phosphate (Homo sapiens) + Phosphate in the cytosol. Phosphatidylinositol-4,5-bisphosphate 5-phosphatase, encoded by OCRL or SYNJ2 or INPP5E or SYNJ1 or OCRL or SYNJ1 or INPP5B. MetaNetX MNXR102718.
- H2O + Phosphatidylinositol 4,5-bisphosphate (Homo sapiens) → Diacylglycerol (homo sapiens) + H+ + 1D myo Inositol 1 4 5 trisphosphate in the cytosol. Phosphatidylinositol 4,5-bisphosphate phospholipase C, encoded by PLCB1 or PLCB4 or PLCG1 or PLCB4 or PLCE1 or PLCB2 or PLCZ1 or PLCH2 or PLCB1 or PLCG2 or PLCD3 or PLCD4 or PLCG1 or PLCD1 or PLCB3 or PLCL1 or PLCXD2 or PLCH1. MetaNetX MNXR102727.
- H2O + Phosphatidylinositol-3,4,5-trisphosphate (Homo sapiens) → Phosphatidylinositol 4,5-bisphosphate (Homo sapiens) + Phosphate in the nucleus. Phosphatidylinositol-3,4,5-trisphosphate 3-phosphatase, nuclear, encoded by PTEN. MetaNetX MNXR102661.
- ATP + Phosphatidylinositol 4,5-bisphosphate (Homo sapiens) → ADP + H+ + Phosphatidylinositol-3,4,5-trisphosphate (Homo sapiens) in the nucleus. Phosphatidylinositol 4,5-bisphosphate 3-kinase, nuclear, no gene assigned. MetaNetX MNXR102714.
- H2O + Phosphatidylinositol-3,4,5-trisphosphate (Homo sapiens) → Phosphatidylinositol-3,4-bisphosphate (Homo sapiens) + Phosphate in the nucleus. Phosphatidylinositol-3,4,5-trisphosphate 5-phosphatase, nuclear, no gene assigned. MetaNetX MNXR102678.
- H2O + Phosphatidylinositol-3,4-bisphosphate (Homo sapiens) → 1-Phosphatidyl-1D-myo-inositol 4-phosphate (Homo sapiens) + Phosphate in the nucleus. Phosphatidylinositol-3,4-bisphosphate 3-phosphatase, nuclear, no gene assigned. MetaNetX MNXR102681.
- ATP + 1-Phosphatidyl-1D-myo-inositol 4-phosphate (Homo sapiens) → ADP + H+ + Phosphatidylinositol-3,4-bisphosphate (Homo sapiens) in the nucleus. Phosphatidylinositol 4-phosphate 3-kinase, nuclear, no gene assigned. MetaNetX MNXR102746.
- H2O + Phosphatidylinositol-3,4-bisphosphate (Homo sapiens) → 1-Phosphatidyl-1D-myo-inositol 3-phosphate (Homo sapiens) + Phosphate in the nucleus. Phosphatidylinositol-3,4-bisphosphate 4-phosphatase, nuclear, no gene assigned. MetaNetX MNXR102683.
- H2O + 1-Phosphatidyl-1D-myo-inositol 3-phosphate (Homo sapiens) → Phosphatidylinositol (homo sapiens) + Phosphate in the nucleus. Phosphatidylinositol-3-phosphate 3-phosphatase, nuclear, no gene assigned. MetaNetX MNXR102704.
- ATP + Phosphatidylinositol (homo sapiens) → ADP + H+ + 1-Phosphatidyl-1D-myo-inositol 3-phosphate (Homo sapiens) in the nucleus. Phosphatidylinositol 3-kinase, nuclear, no gene assigned. MetaNetX MNXR102823.
- ATP + 1-Phosphatidyl-1D-myo-inositol 3-phosphate (Homo sapiens) → ADP + H+ + Phosphatidylinositol-3,4-bisphosphate (Homo sapiens) in the nucleus. Phosphatidylinositol 3-phosphate 4-kinase, nuclear, no gene assigned. MetaNetX MNXR102706.
- ATP + Phosphatidylinositol-3,4-bisphosphate (Homo sapiens) → ADP + H+ + Phosphatidylinositol-3,4,5-trisphosphate (Homo sapiens) in the nucleus. Phosphatidylinositol 3,4-bisphosphate 5-kinase, nuclear, no gene assigned. MetaNetX MNXR102684.
- ATP + Phosphatidylinositol (homo sapiens) → ADP + H+ + 1-Phosphatidyl-1D-myo-inositol 4-phosphate (Homo sapiens) in the nucleus. Phosphatidylinositol 4-kinase, nuclear, no gene assigned. MetaNetX MNXR102825.
- ATP + 1-Phosphatidyl-1D-myo-inositol 4-phosphate (Homo sapiens) → ADP + H+ + Phosphatidylinositol 4,5-bisphosphate (Homo sapiens) in the nucleus. Phosphatidylinositol 4-phosphate 5-kinase, nuclear, no gene assigned. MetaNetX MNXR102765.
- H2O + Phosphatidylinositol 4,5-bisphosphate (Homo sapiens) → 1-Phosphatidyl-1D-myo-inositol 4-phosphate (Homo sapiens) + Phosphate in the nucleus. Phosphatidylinositol-4,5-bisphosphate 5-phosphatase, nuclear, no gene assigned. MetaNetX MNXR102718.
- H2O + 1-Phosphatidyl-1D-myo-inositol 4-phosphate (Homo sapiens) → Diacylglycerol (homo sapiens) + H+ + 1D-myo-Inositol 1,4-bisphosphate in the nucleus. Phosphatidylinositol 4-phosphate phospholipase C, nucleus, encoded by PLCB1 or PLCB1. MetaNetX MNXR102790.
- ATP + Phosphatidylinositol (homo sapiens) → ADP + H+ + 1-Phosphatidyl-1D-myo-inositol 5-phosphate (Homo sapiens) in the nucleus. Phosphatidylinositol 5-kinase, nuclear, no gene assigned. MetaNetX MNXR102844.
- ATP + 1-Phosphatidyl-1D-myo-inositol 5-phosphate (Homo sapiens) → ADP + H+ + Phosphatidylinositol 4,5-bisphosphate (Homo sapiens) in the nucleus. Phosphatidylinositol-5-phosphate 4-kinase, nuclear, no gene assigned. MetaNetX MNXR102818.
- H2O + Phosphatidylinositol (homo sapiens) → Diacylglycerol (homo sapiens) + H+ + 1D-myo-Inositol 1-phosphate in the nucleus. Phosphatidylinositol phospholipase C, nucleus, encoded by PLCB1 or PLCB1. MetaNetX MNXR102851.
- H2O + 5 Diphosphoinositol pentakisphosphate → H+ + Myo-Inositol hexakisphosphate + Phosphate in the cytosol. 5 diphosphoinositol 1 2 3 4 6 pentakisphosphate diphosphohydrolase (EC 3.6.1.52), encoded by IP6K1 or IP6K3 or IP6K1. KEGG R05779; MetaNetX MNXR103044.
- ATP + Myo-Inositol hexakisphosphate → ADP + 5 Diphosphoinositol pentakisphosphate in the cytosol. 5 diphosphoinositol 1 2 3 4 6 pentakisphosphate synthase (EC 2.7.4.21), encoded by PPIP5K1 or PPIP5K2 or IP6K2 or IP6K3 or IP6K1. Rhea 12793, 12794; KEGG R09087; MetaNetX MNXR101584.
- H2O + 1-Phosphatidyl-1D-myo-inositol 5-phosphate (Homo sapiens) → Phosphatidylinositol (homo sapiens) + Phosphate in the golgi apparatus. Phosphatidylinositol-3, 4, 5-Trisphosphate 3-Phosphatase, encoded by TPTE2 or PTEN.
- ATP + Phosphatidylinositol (homo sapiens) → ADP + H+ + 1-Phosphatidyl-1D-myo-inositol 5-phosphate (Homo sapiens) in the golgi apparatus. 1-Phosphatidylinositol-4-Phosphate 5-Kinase, encoded by PIP5KL1 or PIP5K1B or PIP5K1A or PIP5K1C.

Subsystem: Inositol phosphate metabolism